One subsystem of 44742.0 (lanl/friendlyNets), a genome-scale metabolic model of Desulfovibrio fairfieldensis: 8 reactions and 7 genes.
The model file names no subsystems; reactions are grouped by the subsystem or pathway that their identifiers have in BiGG, VMH, KEGG or MetaCyc, so a group may be only a fragment of its pathway.

reaction | equation | compartment | EC | gene rule | PMID
3-oxo-glutaryl-[acp] methyl ester synthase | Malonyl-acp-methyl-ester + Malonyl-acyl-carrierprotein- <=> CO2 + ACP + 3-Ketoglutaryl-ACP-methyl-ester | cytosol | - | WP_062251709.1 or WP_062251567.1 | -
3-oxo-glutaryl-[acp] methyl ester reductase | 3-Ketoglutaryl-ACP-methyl-ester + NADPH + H+ <=> 3-Hydroxyglutaryl-ACP-methyl-ester + NADP | cytosol | 1.1.1.100 | WP_062251710.1 | -
RXN-11477 | 3-Hydroxyglutaryl-ACP-methyl-ester => H2O + Enoylglutaryl-ACP-methyl-esters | cytosol | 4.2.1.59 | WP_062253036.1 | -
RXN-11478 | Enoylglutaryl-ACP-methyl-esters + NADPH + H+ <=> Glutaryl-ACP-methyl-esters + NADP | cytosol | 1.3.1.10 | WP_008684971.1 | -
3-oxo-pimeloyl-[acp] methyl ester reductase | 3-Ketopimeloyl-ACP-methyl-esters + NADPH + H+ <=> NADP + 3-hydroxypimeloyl-ACP-methyl-esters | cytosol | 1.1.1.100 | WP_062254152.1 or WP_062251710.1 | -
RXN-11481 | 3-hydroxypimeloyl-ACP-methyl-esters => H2O + Enoylpimeloyl-ACP-methyl-esters | cytosol | 4.2.1.59 | WP_062253036.1 | -
RXN-11482 | Enoylpimeloyl-ACP-methyl-esters + NADPH + H+ <=> O-[S-(6-methoxycarbonylhexanoyl)pantetheine-4'-phosphoryl]-L-serine(1-) residue + NADP | cytosol | 1.3.1.10 | WP_008684971.1 | -
biotin synthase | Dethiobiotin + 2 S-Adenosyl-L-methionine + L-Cysteine => L-Alanine + 2 L-Methionine + BIOT + 2 5'-Deoxyadenosine | cytosol | 2.8.1.6 | WP_062252233.1 | -

Subsystem: biotin biosynthesis I